AGORA2 Escherichia coli P0299438 4: Fatty acid oxidation
Organism: Escherichia coli P0299438 4
10 reactions and 8 genes.

1. acetyl-CoA C-acyltransferase (butanoyl-CoA) (r), EC 2.3.1.16
   Acetyl-CoA + Butanoyl-CoA <=> 3-Oxohexanoyl-CoA + Coenzyme A  (cytosol)
   Genes: (ECP02994384_RS13635 or ECP02994384_RS13055 or ECP02994384_RS22200) or (ECP02994384_RS22200 or ECP02994384_RS13055 or ECP02994384_RS16345 or ECP02994384_RS13635)
   MetaNetX MNXR343

2. acetyl-CoA C-acyltransferase (hexanoyl-CoA) (r), EC 2.3.1.16
   Acetyl-CoA + Hexanoyl-CoA (n-C6:0CoA) <=> 3-Oxooctanoyl-CoA + Coenzyme A  (cytosol)
   Genes: ECP02994384_RS22200 or ECP02994384_RS13055 or ECP02994384_RS13635
   MetaNetX MNXR344

3. acetyl-CoA C-acyltransferase (octanoyl-CoA) (r), EC 2.3.1.16
   Acetyl-CoA + Octanoyl-CoA (n-C8:0CoA) <=> 3-Oxodecanoyl-CoA + Coenzyme A  (cytosol)
   Genes: ECP02994384_RS13635 or ECP02994384_RS13055 or ECP02994384_RS22200
   MetaNetX MNXR345

4. acetyl-CoA C-acyltransferase (decanoyl-CoA) (r), EC 2.3.1.16
   Acetyl-CoA + Decanoyl-CoA (n-C10:0CoA) <=> 3-Oxododecanoyl-CoA + Coenzyme A  (cytosol)
   Genes: ECP02994384_RS13635 or ECP02994384_RS13055 or ECP02994384_RS22200
   MetaNetX MNXR346

5. acetyl-CoA C-acyltransferase (dodecanoyl-CoA) (r), EC 2.3.1.16
   Acetyl-CoA + Dodecanoyl-CoA (n-C12:0CoA) <=> 3-Oxotetradecanoyl-CoA + Coenzyme A  (cytosol)
   Genes: ECP02994384_RS13635 or ECP02994384_RS22200 or ECP02994384_RS13055
   MetaNetX MNXR347

6. acetyl-CoA C-acyltransferase (tetradecanoyl-CoA) (r), EC 2.3.1.16
   Acetyl-CoA + Tetradecanoyl-CoA (n-C14:0CoA) <=> 3-oxopalmitoyl-CoA(4-) + Coenzyme A  (cytosol)
   Genes: ECP02994384_RS13635 or ECP02994384_RS13055 or ECP02994384_RS22200
   MetaNetX MNXR348

7. Acetyl Coenzyme A Acp Transacylase, EC 2.3.1.38
   acyl carrier protein + Acetyl-CoA <=> Acetyl-ACP + Coenzyme A  (cytosol)
   Genes: ECP02994384_RS06615 and ECP02994384_RS06635
   MetaNetX MNXR35617

8. Butyrobetainyl-CoA conversion to crotonobetainyl-CoA
   gamma-butyrobetainyl-CoA + Nicotinamide adenine dinucleotide <=> crotonobetainyl-CoA + proton + Nicotinamide adenine dinucleotide - reduced  (cytosol)

9. crotonobetainyl-CoA: carnitine CoA transferase, EC 2.8.3.21
   L-Carnitine + crotonobetainyl-CoA <=> L-Carnitinyl-CoA + crotonobetaine  (cytosol)
   Genes: ECP02994384_RS00265
   MetaNetX MNXR94174

10. Malonyl Coenzyme A-Acp Transacylase, EC 2.3.1.85
   acyl carrier protein + Malonyl-CoA <=> Coenzyme A + Malonyl-[acyl-carrier protein]  (cytosol)
   Genes: ECP02994384_RS06620
   MetaNetX MNXR35619